# Nitrogen cycle - Tunicatimonas pelagia
KEGG pathway tpel01310
Organism: Tunicatimonas pelagia (Prokaryotes > Bacteria > Bacteroidota > Tunicatimonas)
Genes are placed on KEGG's reference pathway by orthology. The organism may not use every step.
Class: Pathway map

Assimilatory nitrate reduction, nitrate => ammonia (module M00531, complete in this genome)
1. Nitrate => Nitrite. Nitrite + Acceptor + H2O <=> Nitrate + Reduced acceptor (R00798, EC 1.7.99.-). Catalysed by assimilatory nitrate reductase catalytic subunit: P0M28_09800.
2. Nitrite => Ammonia. Ammonia + 2 H2O + 6 Oxidized ferredoxin <=> Nitrite + 6 Reduced ferredoxin + 6 H+ (R00790, EC 1.7.7.1). Catalysed by ferredoxin-nitrite reductase: P0M28_05145. Alternatively: Ammonia + 3 NAD+ + 2 H2O <=> Nitrite + 3 NADH + 3 H+ (R00787, EC 1.7.1.15). Catalysed by nitrite reductase (NADH) large subunit: nirB (P0M28_09755); nitrite reductase (NADH) small subunit: nirD (P0M28_09760).

Further reactions
Nitrous oxide => Nitrogen. Nitrogen + 2 Ferricytochrome c + H2O <=> Nitrous oxide + 2 Ferrocytochrome c + 2 H+ (R02804, EC 1.7.2.4). Catalysed by nitrous-oxide reductase: nosZ (P0M28_30690).

Modules complete in this genome
Assimilatory nitrate reduction, nitrate => ammonia (M00531)
